Gut microbiome atlas model msp_0031: Valine, leucine and isoleucine biosynthesis
Organism: Bacteroides stercoris (metagenomic species pangenome msp_0031)
13 reactions.
The model file names no subsystems; reactions are grouped by the subsystem or pathway that their identifiers have in BiGG, VMH, KEGG or MetaCyc, so a group may be only a fragment of its pathway.

1. rxn00735, EC 1.1.1.85
   NADH + CO2 + 2-Oxobutyrate <=> NAD + D-erythro-3-Methylmalate  (cytosol)

2. rxn02751
   H2O + Citraconate <=> D-erythro-3-Methylmalate  (cytosol)

3. 3-Carboxy-3-hydroxy-4-methylpentanoate 3-methyl-2-oxobutanoate-lyase, EC 2.3.3.13, 4.1.3.12
   H2O + Acetyl-CoA + 3-Methyl-2-oxobutanoate => CoA + H+ + 2-Isopropylmalate  (cytosol)

4. 2-Isopropylmalate hydro-lyase, EC 4.2.1.33
   2-Isopropylmalate <=> H2O + 2-Isopropylmaleate  (cytosol)

5. 3-Isopropylmalate hydro-lyase, EC 4.2.1.33
   3-Isopropylmalate <=> H2O + 2-Isopropylmaleate  (cytosol)

6. 3-Isopropylmalate:NAD+ oxidoreductase, EC 1.1.1.85
   NAD + 3-Isopropylmalate <=> NADH + H+ + 2-isopropyl-3-oxosuccinate  (cytosol)

7. (R)-2,3-Dihydroxy-3-methylbutanoate:NADP+ oxidoreductase, EC 1.1.1.86
   NADPH + H+ + 2-Oxo-3-hydroxyisovalerate => NADP + 2,3-Dihydroxy-isovalerate  (cytosol)

8. rxn05109, EC 2.3.3.-, 2.3.1.182
   H2O + Pyruvate + Acetyl-CoA => CoA + H+ + D-Citramalate  (cytosol)

9. (R)-2-Methylmalate hydro-lyase, EC 4.2.1.35
   D-Citramalate <=> H2O + Citraconate  (cytosol)

10. 2-aceto-2-hydroxybutanoate synthase, EC 4.1.3.18
   Pyruvate + H+ + 2-Oxobutyrate => CO2 + 2-Aceto-2-hydroxybutanoate  (cytosol)

11. (S)-2-Aceto-2-hydroxybutanoate:NADP+ oxidoreductase (isomerizing), EC 1.1.1.86, 5.4.99.3
   2-Aceto-2-hydroxybutanoate <=> (R)-3-Hydroxy-3-methyl-2-oxopentanoate  (cytosol)

12. (R)-2,3-Dihydroxy-3-methylpentanoate:NADP+ oxidoreductase, EC 1.1.1.86
   NADPH + H+ + (R)-3-Hydroxy-3-methyl-2-oxopentanoate => NADP + 2,3-Dihydroxy-3-methylvalerate  (cytosol)

13. (R)-2,3-Dihydroxy-3-methylpentanoate hydro-lyase, EC 4.2.1.9
   2,3-Dihydroxy-3-methylvalerate => H2O + 3MOP  (cytosol)